Beta oxidation of unsaturated fatty acids (n-9) (peroxisomal) in Homo sapiens
Subsystem of model (SysBioChalmers/EnzymeConstrained_humanModels), a genome-scale metabolic model of Homo sapiens. It holds 38 reactions and 9 genes.

reaction | equation | compartment | EC | gene rule | PMID
HMR_3326: Acyl Coenzyme A Oxidase | hexacosenoyl-CoA + O2 -> H2O2 + trans,cis-2,17-hexacosadienoyl-CoA | peroxisome | 1.3.3.6 | ACOX3 or ACOX1 | -
HMR_3327: Enoyl Coenzyme A Hydratase | H2O + trans,cis-2,17-hexacosadienoyl-CoA -> 3(S)-hydroxy-hexacosenoyl-CoA | peroxisome | 4.2.1.17 | HADHA and EHHADH and ECI1 and ECI2 | -
HMR_3328: 3-Hydroxyacyl Coenzyme A Dehydrogenase | 3(S)-hydroxy-hexacosenoyl-CoA + NAD+ -> 3-oxo-hexacosenoyl-CoA + H+ + NADH | peroxisome | 1.1.1.35, 1.1.1.211 | ACAA1 and EHHADH and HSD17B4 | -
HMR_3329: Acetyl Coenzyme A C-Acyltransferase | 3-oxo-hexacosenoyl-CoA + CoA -> (15Z)-tetracosenoyl-CoA + acetyl-CoA | peroxisome | 2.3.1.16 | ACAA1 and MYO5B | -
HMR_3330: Acyl Coenzyme A Oxidase | (15Z)-tetracosenoyl-CoA + O2 -> H2O2 + trans,cis-2,15-tetracosadienoyl-CoA | peroxisome | 1.3.3.6 | ACOX3 or ACOX1 | -
HMR_3331: Enoyl Coenzyme A Hydratase | H2O + trans,cis-2,15-tetracosadienoyl-CoA -> 3(S)-hydroxy-cis-15-tetracosaenoyl-CoA | peroxisome | 4.2.1.17 | HADHA and EHHADH and ECI1 and ECI2 | -
HMR_3332: 3-Hydroxyacyl Coenzyme A Dehydrogenase | 3(S)-hydroxy-cis-15-tetracosaenoyl-CoA + NAD+ -> 3-oxo-cis-15-tetracosaenoyl-CoA + H+ + NADH | peroxisome | 1.1.1.35, 1.1.1.211 | ACAA1 and EHHADH and HSD17B4 | -
HMR_3333: Acetyl Coenzyme A C-Acyltransferase | 3-oxo-cis-15-tetracosaenoyl-CoA + CoA -> (13Z)-docosenoyl-CoA + acetyl-CoA | peroxisome | 2.3.1.16 | ACAA1 and MYO5B | -
HMR_3334: Acyl Coenzyme A Oxidase | (13Z)-docosenoyl-CoA + O2 -> H2O2 + trans,cis-2,13-docosadienoyl-CoA | peroxisome | 1.3.3.6 | ACOX3 or ACOX1 | -
HMR_3335: Enoyl Coenzyme A Hydratase | H2O + trans,cis-2,13-docosadienoyl-CoA -> 3(S)-hydroxy-13-cis-docosenoyl-CoA | peroxisome | 4.2.1.17 | HADHA and EHHADH and ECI1 and ECI2 | -
HMR_3336: 3-Hydroxyacyl Coenzyme A Dehydrogenase | 3(S)-hydroxy-13-cis-docosenoyl-CoA + NAD+ -> 3-oxo-13cis-docosenoyl-CoA + H+ + NADH | peroxisome | 1.1.1.35, 1.1.1.211 | ACAA1 and EHHADH and HSD17B4 | -
HMR_3337: Acetyl Coenzyme A C-Acyltransferase | 3-oxo-13cis-docosenoyl-CoA + CoA -> (11Z)-eicosenoyl-CoA + acetyl-CoA | peroxisome | 2.3.1.16 | ACAA1 and MYO5B | -
HMR_3338: Acyl Coenzyme A Oxidase | (11Z)-eicosenoyl-CoA + O2 -> H2O2 + trans,cis-2,11-eicosadienoyl-CoA | peroxisome | 1.3.3.6 | ACOX3 or ACOX1 | -
HMR_3339: Enoyl Coenzyme A Hydratase | H2O + trans,cis-2,11-eicosadienoyl-CoA -> 3(S)-hydroxy-11-cis-eicosenoyl-CoA | peroxisome | 4.2.1.17 | HADHA and EHHADH and ECI1 and ECI2 | -
HMR_3340: 3-Hydroxyacyl Coenzyme A Dehydrogenase | 3(S)-hydroxy-11-cis-eicosenoyl-CoA + NAD+ -> 3-oxo-11-cis-eicosenoyl-CoA + H+ + NADH | peroxisome | 1.1.1.35, 1.1.1.211 | ACAA1 and EHHADH and HSD17B4 | -
HMR_3341: Acetyl Coenzyme A C-Acyltransferase | 3-oxo-11-cis-eicosenoyl-CoA + CoA -> acetyl-CoA + oleoyl-CoA | peroxisome | 2.3.1.16 | ACAA1 and MYO5B | -
HMR_3342: Acyl Coenzyme A Oxidase | O2 + oleoyl-CoA -> H2O2 + trans,cis-octadeca-2,9-dienoyl-CoA | peroxisome | 1.3.3.6 | ACOX3 or ACOX1 | -
HMR_3343: Enoyl Coenzyme A Hydratase | H2O + trans,cis-octadeca-2,9-dienoyl-CoA -> (S)-3-hydroxyoleyleoyl-CoA | peroxisome | 4.2.1.17 | HADHA and EHHADH and ECI1 and ECI2 | -
HMR_3344: 3-Hydroxyacyl Coenzyme A Dehydrogenase | (S)-3-hydroxyoleyleoyl-CoA + NAD+ -> 3-oxooleoyl-CoA + H+ + NADH | peroxisome | 1.1.1.35, 1.1.1.211 | ACAA1 and EHHADH and HSD17B4 | -
HMR_3345: Acetyl Coenzyme A C-Acyltransferase | 3-oxooleoyl-CoA + CoA -> 7-hexadecenoyl-CoA + acetyl-CoA | peroxisome | 2.3.1.16 | ACAA1 and MYO5B | -
HMR_3346: Acyl Coenzyme A Oxidase | 7-hexadecenoyl-CoA + O2 -> H2O2 + trans,cis-hexadeca-2,7-dienoyl-CoA | peroxisome | 1.3.3.6 | ACOX3 or ACOX1 | 1047780, 8973539, 11135616
HMR_3347: Enoyl Coenzyme A Hydratase | H2O + trans,cis-hexadeca-2,7-dienoyl-CoA -> (S)-3-hydroxy-7-hexadecenoyl-CoA | peroxisome | 4.2.1.17 | HADHA and EHHADH and ECI1 and ECI2 | 9920399, 10407780, 9568246, 7923814
HMR_3348: 3-Hydroxyacyl Coenzyme A Dehydrogenase | (S)-3-hydroxy-7-hexadecenoyl-CoA + NAD+ -> 3-oxo-7-hexadecenoyl-CoA + H+ + NADH | peroxisome | 1.1.1.35, 1.1.1.211 | ACAA1 and EHHADH and HSD17B4 | 7923814, 8319713, 11427448, 9920399
HMR_3349: Acetyl Coenzyme A C-Acyltransferase | 3-oxo-7-hexadecenoyl-CoA + CoA -> 5-tetradecenoyl-CoA + acetyl-CoA | peroxisome | 2.3.1.16 | ACAA1 and MYO5B | 7923814, 9920399, 9568246
HMR_3350: Acyl Coenzyme A Oxidase | 5-tetradecenoyl-CoA + O2 -> H2O2 + trans,cis-myristo-2,5-dienoyl-CoA | peroxisome | 1.3.3.6 | ACOX3 or ACOX1 | 1047780, 8973539, 11135616
HMR_3351: Enoyl Coenzyme A Hydratase | H2O + trans,cis-myristo-2,5-dienoyl-CoA -> cis-(3S)-hydroxytetradec-5-enoyl-CoA | peroxisome | 4.2.1.17 | HADHA and EHHADH and ECI1 and ECI2 | 9568246, 7923814, 9920399, 10407780
HMR_3352: 3-Hydroxyacyl Coenzyme A Dehydrogenase | cis-(3S)-hydroxytetradec-5-enoyl-CoA + NAD+ -> 3-oxomyrist-5-enoyl-CoA + H+ + NADH | peroxisome | 1.1.1.35, 1.1.1.211 | ACAA1 and EHHADH and HSD17B4 | 8319713, 11427448, 9920399, 7923814
HMR_3353: Acetyl Coenzyme A C-Acyltransferase | 3-oxomyrist-5-enoyl-CoA + CoA -> (3Z)-dodecenoyl-CoA + acetyl-CoA | peroxisome | 2.3.1.16 | ACAA1 and MYO5B | 9920399, 9568246, 7923814
HMR_3355 | (2E)-dodecenoyl-CoA <-> (3Z)-dodecenoyl-CoA | peroxisome | 5.3.3.8 | HADHA and EHHADH and ECI1 and ECI2 | 8486162
HMR_3364 | O2 + palmitoleoyl-CoA -> H2O2 + trans,cis-hexadeca-2,9-dienoyl-CoA | peroxisome | 1.3.3.6 | ACOX3 or ACOX1 | 1047780, 8973539, 11135616
HMR_3365 | H2O + trans,cis-hexadeca-2,9-dienoyl-CoA -> (S)-3-hydroxypalmitoleoyl-CoA | peroxisome | 4.2.1.17 | HADHA and EHHADH and ECI1 and ECI2 | 9920399, 10407780, 9568246, 7923814
HMR_3367 | (S)-3-hydroxypalmitoleoyl-CoA + NAD+ -> 3-oxopalmitoleoyl-CoA + H+ + NADH | peroxisome | 1.1.1.35, 1.1.1.211 | ACAA1 and EHHADH and HSD17B4 | 7923814, 8319713, 11427448, 9920399
HMR_3368 | 3-oxopalmitoleoyl-CoA + CoA -> (7Z)-tetradecenoyl-CoA + acetyl-CoA | peroxisome | 2.3.1.16 | ACAA1 and MYO5B | 7923814, 9920399, 9568246
HMR_3369 | (7Z)-tetradecenoyl-CoA + O2 -> H2O2 + trans,cis-myristo-2,7-dienoyl-CoA | peroxisome | 1.3.3.6 | ACOX3 or ACOX1 | 1047780, 8973539, 11135616
HMR_3370 | H2O + trans,cis-myristo-2,7-dienoyl-CoA -> cis-(3S)-hydroxytetradec-7-enoyl-CoA | peroxisome | 4.2.1.17 | HADHA and EHHADH and ECI1 and ECI2 | 9568246, 7923814, 9920399, 10407780
HMR_3372 | cis-(3S)-hydroxytetradec-7-enoyl-CoA + NAD+ -> 3-oxomyrist-7-enoyl-CoA + H+ + NADH | peroxisome | 1.1.1.35, 1.1.1.211 | ACAA1 and EHHADH and HSD17B4 | 8319713, 11427448, 9920399, 7923814
HMR_3373 | 3-oxomyrist-7-enoyl-CoA + CoA -> (5Z)-dodecenoyl-CoA + acetyl-CoA | peroxisome | 2.3.1.16 | ACAA1 and MYO5B | 9920399, 9568246, 7923814
HMR_3375 | (2E)-dodecenoyl-CoA <-> (5Z)-dodecenoyl-CoA | peroxisome | 5.3.3.8 | HADHA and EHHADH and ECI1 and ECI2 | -

Genes: ACOX3, ACOX1, HADHA, EHHADH, ECI1, ECI2, ACAA1, HSD17B4, MYO5B